allantoin degradation IV (anaerobic) in an organism or community that the file does not name
Subsystem of HS (PaulineGHG/aucomana), a genome-scale metabolic model of an organism or community that the file does not name. It holds 4 reactions and 6 genes.

- (S)-ureidoglycolate + NAD(P)+ => N-carbamoyl-2-oxoglycine + NAD(P)H + H+ in the cytosol. ureidoglycolate dehydrogenase, encoded by CP000802_1_0591.
- carbamate + ATP <=> carbamoyl phosphate + ADP in the cytosol. carbamate kinase arcC homolog, encoded by (CP000802_1_0035) or (CP000802_1_0595) or (CP000802_1_3029) or (CP000802_1_0036) or (CP000802_1_0383).
- carbamate + 2 H+ => CO2 + ammonium in the cytosol. cyanase, no gene assigned.
- NAD+ + (S)-ureidoglycolate => N-carbamoyl-2-oxoglycine + NADH + H+ in the cytosol. ureidoglycolate dehydrogenase, encoded by CP000802_1_0591.

Genes: CP000802_1_0591, CP000802_1_0035, CP000802_1_0595, CP000802_1_3029, CP000802_1_0036, CP000802_1_0383